Shewanella_baltica_S14_bc11__testmultiplegenomes_RAST_fbamodel_SEED_model (TheMEMOLab/SalmonMicrobialGenomeAtlas_SMGA): Porphyrin and chlorophyll metabolism
Organism: Shewanella baltica
25 reactions and 22 genes.
The model file names no subsystems; reactions are grouped by the subsystem or pathway that their identifiers have in BiGG, VMH, KEGG or MetaCyc, so a group may be only a fragment of its pathway.

1. Uroporphyrinogen I carboxy-lyase (rxn03384_c0), EC 4.1.1.37
   4 H+ + UroporphyrinogenI -> 4 CO2 + CoproporphyrinogenI  (cytosol_0)
   Genes: Shewanella_baltica_S14_bc11__testmultiplegenomes.RAST.CDS.443

2. ATP:cob(I)yrinic acid-a,c-diamide Cobeta-adenosyltransferase (rxn03535_c0), EC 2.5.1.17
   ATP + H+ + Cob(I)yrinate diamide -> Triphosphate + Adenosyl cobyrinate diamide  (cytosol_0)
   Genes: Shewanella_baltica_S14_bc11__testmultiplegenomes.RAST.CDS.3587

3. adenosylcobyric acid synthase (glutamine-hydrolysing) (rxn03540_c0), EC 6.3.5.10
   4 H2O + 4 ATP + 4 L-Glutamine + Adenosyl cobyrinate diamide -> 4 ADP + 4 Phosphate + 4 L-Glutamate + 4 H+ + Adenosylcobyric acid  (cytosol_0)
   Genes: Shewanella_baltica_S14_bc11__testmultiplegenomes.RAST.CDS.3588

4. adenosylcobyric acid:(R)-1-aminopropan-2-yl phosphate ligase (rxn04384_c0), EC 6.3.1.10
   ATP + (R)-1-Aminopropan-2-yl phosphate + Adenosylcobyric acid -> ADP + Phosphate + H+ + Adenosyl cobinamide phosphate  (cytosol_0)
   Genes: Shewanella_baltica_S14_bc11__testmultiplegenomes.RAST.CDS.3332

5. Adenosyl cobinamide phosphate guanyltransferase (rxn03537_c0), EC 2.7.7.62
   GTP + Adenosyl cobinamide phosphate -> PPi + H+ + Adenosylcobinamide-GDP  (cytosol_0)
   Genes: Shewanella_baltica_S14_bc11__testmultiplegenomes.RAST.CDS.3589

6. Adenosylcobalamin 5'-phosphate synthase (rxn03538_c0), EC 2.7.8.26
   alpha-Ribazole + Adenosylcobinamide-GDP <-> H+ + GMP + Calomide  (cytosol_0)
   Genes: Shewanella_baltica_S14_bc11__testmultiplegenomes.RAST.CDS.3590

7. adenosylcobyric acid:(R)-1-aminopropan-2-ol ligase (ADP-forming) (rxn05054_c0), EC 6.3.1.10
   ATP + 1-Aminopropan-2-ol + Adenosylcobyric acid -> ADP + Phosphate + H+ + Adenosyl cobinamide  (cytosol_0)
   Genes: Shewanella_baltica_S14_bc11__testmultiplegenomes.RAST.CDS.3332

8. Adenosyl cobinamide kinase (rxn03536_c0), EC 2.7.1.156
   ATP + Adenosyl cobinamide -> ADP + H+ + Adenosyl cobinamide phosphate  (cytosol_0)
   Genes: Shewanella_baltica_S14_bc11__testmultiplegenomes.RAST.CDS.3589

9. rxn04413 (rxn04413_c0), EC 2.7.1.156
   GTP + Adenosyl cobinamide -> GDP + H+ + Adenosyl cobinamide phosphate  (cytosol_0)
   Genes: Shewanella_baltica_S14_bc11__testmultiplegenomes.RAST.CDS.3589

10. 5 aminolevulinate hydro lyase adding 5 aminolevulinate and cyclizing porphobilinogen forming (rxn00029_c0), EC 4.2.1.24
   2 5-Aminolevulinate -> 2 H2O + H+ + Porphobilinogen  (cytosol_0)
   Genes: Shewanella_baltica_S14_bc11__testmultiplegenomes.RAST.CDS.2580 or Shewanella_baltica_S14_bc11__testmultiplegenomes.RAST.CDS.4156

11. porphobilinogen 4 2 carboxyethyl 3 carboxymethylpyrrol 2 ylmethyltransferase hydrolysing (rxn00060_c0), EC 2.5.1.61, 4.3.1.8
   H2O + 4 Porphobilinogen -> 4 NH3 + Hydroxymethylbilane  (cytosol_0)
   Genes: Shewanella_baltica_S14_bc11__testmultiplegenomes.RAST.CDS.391

12. Hydroxymethylbilane hydro-lyase(cyclizing) (rxn02264_c0), EC 4.2.1.75
   Hydroxymethylbilane <-> H2O + UroporphyrinogenIII  (cytosol_0)
   Genes: Shewanella_baltica_S14_bc11__testmultiplegenomes.RAST.CDS.390

13. Uroporphyrinogen-III carboxy-lyase (rxn02288_c0), EC 4.1.1.37
   4 H+ + UroporphyrinogenIII -> 4 CO2 + CoproporphyrinogenIII  (cytosol_0)
   Genes: Shewanella_baltica_S14_bc11__testmultiplegenomes.RAST.CDS.443

14. coproporphyrinogen III S adenosyl L methionine oxidoreductasedecarboxylating (rxn04704_c0), EC 1.3.98.3, 1.3.99.22
   2 S-Adenosyl-L-methionine + CoproporphyrinogenIII -> 2 CO2 + 2 L-Methionine + ProtoporphyrinogenIX + 2 5'-Deoxyadenosine  (cytosol_0)
   Genes: Shewanella_baltica_S14_bc11__testmultiplegenomes.RAST.CDS.4603

15. Coproporphyrinogen:oxygen oxidoreductase(decarboxylating) (rxn02303_c0), EC 1.3.3.3
   O2 + 2 H+ + CoproporphyrinogenIII -> 2 H2O + 2 CO2 + ProtoporphyrinogenIX  (cytosol_0)
   Genes: Shewanella_baltica_S14_bc11__testmultiplegenomes.RAST.CDS.36

16. S-Adenosyl-L-methionine:uroporphyrin-III C-methyltransferase (rxn02774_c0), EC 1.3.1.76
   NAD + Precorrin 2 <-> NADH + 2 H+ + Sirohydrochlorin  (cytosol_0)
   Genes: Shewanella_baltica_S14_bc11__testmultiplegenomes.RAST.CDS.1574

17. S-Adenosyl-L-methionine:uroporphyrin-III C-methyltransferase (rxn02056_c0), EC 4.99.1.4
   2 H+ + Siroheme <-> Sirohydrochlorin + Fe2+  (cytosol_0)
   Genes: Shewanella_baltica_S14_bc11__testmultiplegenomes.RAST.CDS.1574

18. protoheme ferro lyase protoporphyrin forming (rxn00224_c0), EC 4.99.1.1
   Protoporphyrin + Fe2+ <-> Heme + 2 H+  (cytosol_0)
   Genes: Shewanella_baltica_S14_bc11__testmultiplegenomes.RAST.CDS.1829 or Shewanella_baltica_S14_bc11__testmultiplegenomes.RAST.CDS.3188

19. protoheme IX farnesyltransferase (rxn05120_c0), EC 2.5.1.-
   H2O + Heme + Farnesyldiphosphate -> PPi + H+ + hemeO  (cytosol_0)
   Genes: Shewanella_baltica_S14_bc11__testmultiplegenomes.RAST.CDS.4486 or Shewanella_baltica_S14_bc11__testmultiplegenomes.RAST.CDS.4455

20. Fe(II):oxygen oxidoreductase (rxn00056_c0), EC 1.16.3.1
   O2 + 4 H+ + 4 Fe2+ -> 2 H2O + 4 fe3  (cytosol_0)
   Genes: Shewanella_baltica_S14_bc11__testmultiplegenomes.RAST.CDS.982 or Shewanella_baltica_S14_bc11__testmultiplegenomes.RAST.CDS.983

21. (S)-4-Amino-5-oxopentanoate 4,5-aminomutase (rxn01629_c0), EC 5.4.3.8
   5-Aminolevulinate <-> L-Glutamate1-semialdehyde  (cytosol_0)
   Genes: Shewanella_baltica_S14_bc11__testmultiplegenomes.RAST.CDS.3347

22. ATP:cobinamide Cobeta-adenosyltransferase (rxn05029_c0), EC 2.5.1.17
   ATP + H+ + Cobinamide -> Triphosphate + Adenosyl cobinamide  (cytosol_0)
   Genes: Shewanella_baltica_S14_bc11__testmultiplegenomes.RAST.CDS.3587 or Shewanella_baltica_S14_bc11__testmultiplegenomes.RAST.CDS.3587

23. ATP:cob(I)alamin Co-beta-adenosyltransferase (rxn01084_c0), EC 2.5.1.17
   ATP + Cbl -> Calomide + Triphosphate  (cytosol_0)
   Genes: Shewanella_baltica_S14_bc11__testmultiplegenomes.RAST.CDS.3587

24. Nicotinate nucleotide dimethylbenzimidazole phospho D ribosyltransferase (rxn02897_c0), EC 2.4.2.21
   Nicotinate ribonucleotide + Dimethylbenzimidazole <-> H+ + Niacin + alpha-Ribazole 5'-phosphate  (cytosol_0)
   Genes: Shewanella_baltica_S14_bc11__testmultiplegenomes.RAST.CDS.3591

25. alpha-ribazole 5-phosphate phosphatase (rxn03150_c0), EC 3.1.3.73
   H2O + alpha-Ribazole 5'-phosphate -> Phosphate + alpha-Ribazole  (cytosol_0)
   Genes: Shewanella_baltica_S14_bc11__testmultiplegenomes.RAST.CDS.3594

Genes: Shewanella_baltica_S14_bc11__testmultiplegenomes.RAST.CDS.1829, Shewanella_baltica_S14_bc11__testmultiplegenomes.RAST.CDS.3188, Shewanella_baltica_S14_bc11__testmultiplegenomes.RAST.CDS.443, Shewanella_baltica_S14_bc11__testmultiplegenomes.RAST.CDS.3332, Shewanella_baltica_S14_bc11__testmultiplegenomes.RAST.CDS.391, Shewanella_baltica_S14_bc11__testmultiplegenomes.RAST.CDS.390, Shewanella_baltica_S14_bc11__testmultiplegenomes.RAST.CDS.3587, Shewanella_baltica_S14_bc11__testmultiplegenomes.RAST.CDS.4486, Shewanella_baltica_S14_bc11__testmultiplegenomes.RAST.CDS.4455, Shewanella_baltica_S14_bc11__testmultiplegenomes.RAST.CDS.2580, Shewanella_baltica_S14_bc11__testmultiplegenomes.RAST.CDS.4156, Shewanella_baltica_S14_bc11__testmultiplegenomes.RAST.CDS.1574, Shewanella_baltica_S14_bc11__testmultiplegenomes.RAST.CDS.3589, Shewanella_baltica_S14_bc11__testmultiplegenomes.RAST.CDS.3347, Shewanella_baltica_S14_bc11__testmultiplegenomes.RAST.CDS.3588, Shewanella_baltica_S14_bc11__testmultiplegenomes.RAST.CDS.4603, Shewanella_baltica_S14_bc11__testmultiplegenomes.RAST.CDS.3594, Shewanella_baltica_S14_bc11__testmultiplegenomes.RAST.CDS.36, Shewanella_baltica_S14_bc11__testmultiplegenomes.RAST.CDS.3590, Shewanella_baltica_S14_bc11__testmultiplegenomes.RAST.CDS.982, Shewanella_baltica_S14_bc11__testmultiplegenomes.RAST.CDS.983, Shewanella_baltica_S14_bc11__testmultiplegenomes.RAST.CDS.3591